One subsystem of AGORA2 Helicobacter pylori Hp P 15b, a genome-scale metabolic model of Helicobacter pylori Hp P 15b, version 2.01: 25 reactions and 20 genes.
Reactions are grouped by the subsystem they have in other AGORA2 strains.

1. 4-amino-4-deoxychorismate synthase, EC 2.6.1.85
   chorismate + L-glutamine => 4-amino-4-deoxychorismate + L-glutamate  (cytoplasm)
   Genes: 992108.3.643_21.peg or 992108.3.906_22.peg

2. 4-aminobenzoate synthase, EC 4.1.3.38
   4-amino-4-deoxychorismate => 4-Aminobenzoate + proton + Pyruvate  (cytoplasm)
   Genes: 992108.3.906_22.peg

3. dihydropteroate synthase, EC 2.5.1.15
   2-Amino-4-hydroxy-6-hydroxymethyl-7,8-dihydropteridine + 4-Aminobenzoate => Dihydropteroate + Water  (cytoplasm)
   Genes: AYS16_RS03365 or WP_000636055.1 or WP_000570911.1

4. dihydrofolate synthase, EC 6.3.2.12
   ATP + Dihydropteroate + L-glutamate => ADP + 7,8-Dihydrofolate + proton + hydrogenphosphate  (cytoplasm)
   Genes: 992108.3.168_11_19.peg

5. dihydrofolate reductase, EC 1.5.1.3
   7,8-Dihydrofolate + Nicotinamide adenine dinucleotide phosphate <=> Folate + Nicotinamide adenine dinucleotide phosphate - reduced  (cytoplasm)
   Genes: AYS16_RS03365

6. Dihydrofolate Reductase, EC 1.5.1.3
   7,8-Dihydrofolate + proton + Nicotinamide adenine dinucleotide phosphate - reduced <=> Nicotinamide adenine dinucleotide phosphate + 5,6,7,8-Tetrahydrofolate  (cytoplasm)
   Genes: 992108.3.695_13.peg

7. 5-Formyltetrahydrofolate:L-glutamate N-formiminotransferase
   5-formyltetrahydrofolate(2-) + L-glutamate <=> proton + N-Formyl-L-glutamate + 5,6,7,8-Tetrahydrofolate  (cytoplasm)
   Genes: AYS16_RS03850 or WP_001223538.1

8. TetrahydrofolateL-glutamate gamma-ligase (ADP-forming), EC 6.3.2.17
   ATP + L-glutamate + 5,6,7,8-Tetrahydrofolate => ADP + proton + hydrogenphosphate + Tetrahydrofolyl-[Glu](2)  (cytoplasm)
   Genes: 992108.3.168_11_19.peg

9. Glutamate formiminotransferase (EC 2.1.2.5) @ Glutamate formyltransferase
   5-Formiminotetrahydrofolate + L-glutamate <=> N-Formimidoyl-L-glutamate + proton + 5,6,7,8-Tetrahydrofolate  (cytoplasm)
   Genes: WP_001223538.1 or AYS16_RS03850

10. dihydropteroate synthase, EC 2.5.1.15
   2-Amino-4-hydroxy-6-hydroxymethyl-7,8-dihydropteridine diphosphate + 4-Aminobenzoate => Dihydropteroate + Diphosphate  (cytoplasm)
   Genes: 992108.3.695_13.peg

11. Folylpolyglutamate Synthetase (10Fthf), EC 6.3.2.17
   10-Formyltetrahydrofolate + ATP + 4 L-glutamate => 10-formyltetrahydrofolate-[Glu](5) + ADP + 3 Water + proton + hydrogenphosphate  (cytoplasm)
   Genes: AYS16_RS00785 and AYS16_RS00785

12. Meso-diaminopimelate D-dehydrogenase, EC 1.4.1.16
   meso-2,6-Diaminoheptanedioate + Water + Nicotinamide adenine dinucleotide phosphate <=> proton + L-2-Amino-6-oxopimelate + Nicotinamide adenine dinucleotide phosphate - reduced + Ammonium  (cytoplasm)
   Genes: 992108.3.903.peg

13. Dihydroneopterin triphosphate pyrophosphatase, EC 3.6.1.-
   7,8-dihydroneopterin 3-triphosphate(4-) + Water => Dihydroneopterin monophosphate + proton + Diphosphate  (cytoplasm)

14. Dihydroneopterin monophosphate dephosphorylase, EC 3.6.1.-
   Dihydroneopterin monophosphate + Water => Dihydroneopterin + hydrogenphosphate  (cytoplasm)

15. dihydroneopterin aldolase, EC 4.1.2.25
   Dihydroneopterin => 2-Amino-4-hydroxy-6-hydroxymethyl-7,8-dihydropteridine + glycolaldehyde  (cytoplasm)
   Genes: 992108.3.117_7.peg or 992108.3.1375_7.peg

16. 2-amino-4-hydroxy-6-hydroxymethyldihydropteridine diphosphokinase, EC 2.7.6.3
   2-Amino-4-hydroxy-6-hydroxymethyl-7,8-dihydropteridine + ATP => 2-Amino-4-hydroxy-6-hydroxymethyl-7,8-dihydropteridine diphosphate + AMP + proton  (cytoplasm)
   Genes: 992108.3.1024.peg

17. 5-Formethyltetrahydrofolate Cyclo-Ligase, EC 6.3.3.2
   5-formyltetrahydrofolate(2-) + ATP => ADP + 5,10-Methenyltetrahydrofolate + hydrogenphosphate  (cytoplasm)
   Genes: WP_000816583.1 or AYS16_RS06465

18. Methenyltetrahydrofolate Cyclohydrolase, EC 3.5.4.9
   Water + 5,10-Methenyltetrahydrofolate <=> 10-Formyltetrahydrofolate + proton  (cytoplasm)
   Genes: AYS16_RS05570 and AYS16_RS05570

19. formyltetrahydrofolate deformylase, EC 3.5.1.10
   10-Formyltetrahydrofolate + Water => Formate + proton + 5,6,7,8-Tetrahydrofolate  (cytoplasm)
   Genes: AYS16_RS00130 or WP_000889137.1

20. Methylenetetrahydrofolate Dehydrogenase (NADP), EC 1.5.1.5
   5,10-Methylenetetrahydrofolate + Nicotinamide adenine dinucleotide phosphate <=> 5,10-Methenyltetrahydrofolate + Nicotinamide adenine dinucleotide phosphate - reduced  (cytoplasm)
   Genes: AYS16_RS05570 and AYS16_RS05570

21. GTP 7, 8-8, 9-Dihydrolase, EC 3.5.4.16
   GTP + Water => Formamidopyrimidine nucleoside triphosphate  (cytoplasm)
   Genes: AYS16_RS07290

22. Formamidopyrimidine Nucleoside Triphosphate 7, 8-8, 9-Dihydrolase, EC 3.5.4.16
   Formamidopyrimidine nucleoside triphosphate + Water => 2,5-Diaminopyrimidine nucleoside triphosphate + Formate + proton  (cytoplasm)
   Genes: AYS16_RS07290

23. GTP 7, 8-8, 9-Dihydrolase, EC 3.5.4.16
   2,5-Diaminopyrimidine nucleoside triphosphate => 2,5-Diamino-6-(5-triphosphoryl-3,4-trihydroxy-2-oxopentyl)- amino-4-oxopyrimidine  (cytoplasm)
   Genes: AYS16_RS07290

24. 2-Amino-4-Hydroxy-6- (Erythro-1, 2, 3-Trihydroxypropyl) Dihydropteridine Triphosphate 7, 8-8, 9-Dihydrolase, EC 3.5.4.16
   7,8-dihydroneopterin 3-triphosphate(4-) + Water => 2,5-Diamino-6-(5-triphosphoryl-3,4-trihydroxy-2-oxopentyl)- amino-4-oxopyrimidine  (cytoplasm)
   Genes: AYS16_RS07290

25. 5-Methyltetrahydrofolate:NAD+ Oxidoreductase / Ec:1.5.1.20
   5-Methyltetrahydrofolate + Nicotinamide adenine dinucleotide <=> 2 proton + 5,10-Methylenetetrahydrofolate + Nicotinamide adenine dinucleotide - reduced  (cytoplasm)

Genes: AYS16_RS03850, WP_001223538.1, 992108.3.906_22.peg, 992108.3.643_21.peg, 992108.3.903.peg, AYS16_RS03365, 992108.3.695_13.peg, 992108.3.168_11_19.peg, 992108.3.117_7.peg, 992108.3.1375_7.peg, WP_000636055.1, WP_000570911.1, AYS16_RS00785, WP_000816583.1, AYS16_RS06465, AYS16_RS00130, WP_000889137.1, 992108.3.1024.peg, AYS16_RS05570, AYS16_RS07290

Subsystem: Folate metabolism